Phenylalanine metabolism - Vreelandella aquamarina SCSIO 43005
KEGG pathway hmd00360
Organism: Vreelandella aquamarina SCSIO 43005 (Prokaryotes > Bacteria > other Gammaproteobacteria > Vreelandella)
Derived from the reference map by orthology, which does not show that the pathway is active here.
Class: Metabolism > Amino acid metabolism

[Reactions]
  2-(1,2-Epoxy-1,2-dihydrophenyl)acetyl-CoA <=> 2-Oxepin-2(3H)-ylideneacetyl-CoA (R09837, EC 5.3.3.18). Catalysed by 2-(1,2-epoxy-1,2-dihydrophenyl)acetyl-CoA isomerase: CTT34_08665.
  3-Oxo-5,6-dehydrosuberyl-CoA => 5-Carboxy-2-pentenoyl-CoA. 3-Oxo-5,6-dehydrosuberyl-CoA + CoA <=> 5-Carboxy-2-pentenoyl-CoA + Acetyl-CoA (R09839, EC 2.3.1.223). Catalysed by 2-(1,2-epoxy-1,2-dihydrophenyl)acetyl-CoA isomerase: CTT34_08665.
  (3S)-3-Hydroxyadipyl-CoA => 3-Oxoadipyl-CoA. (3S)-3-Hydroxyadipyl-CoA + NAD+ <=> 3-Oxoadipyl-CoA + NADH + H+ (R06941, EC 1.1.1.157). Catalysed by 3-hydroxybutyryl-CoA dehydrogenase: CTT34_04885, CTT34_08625.
  Phenylpyruvate <=> L-Phenylalanine. L-Phenylalanine + 2-Oxoglutarate <=> Phenylpyruvate + L-Glutamate (R00694, EC 2.6.1.1, 2.6.1.9). Catalysed by aspartate aminotransferase: CTT34_08015; histidinol-phosphate aminotransferase: CTT34_03510, CTT34_15530.
  D-Phenylalanine => Phenylpyruvate. D-Phenylalanine + H2O + Quinone <=> Phenylpyruvate + Ammonia + Hydroquinone (R01374, EC 1.4.5.1). Catalysed by D-amino-acid dehydrogenase: CTT34_16375.
  L-Phenylalanine => N-Acetyl-L-phenylalanine. Acetyl-CoA + L-Phenylalanine <=> CoA + N-Acetyl-L-phenylalanine (R00693, EC 2.3.1.53). Catalysed by L-phenylalanine/L-methionine N-acetyltransferase: CTT34_07390.
  L-Phenylalanine => 2-Phenylacetamide. L-Phenylalanine + Oxygen <=> 2-Phenylacetamide + CO2 (R00698, EC 1.11.1.21). Catalysed by catalase-peroxidase: katG (CTT34_16495).
  Phenylethyl alcohol <=> Phenylacetaldehyde. Phenylethyl alcohol + NAD+ <=> Phenylacetaldehyde + NADH + H+ (R02611, EC 1.1.1.90). Catalysed by aryl-alcohol dehydrogenase: CTT34_17535.
